Exchange and demand reactions in Saccharomyces cerevisiae
Subsystem of Saccharomyces cerevisiae-O-971.6200882588859 (SandraCastilloPriego/CarveFungi), a genome-scale metabolic model of Saccharomyces cerevisiae. It holds 287 reactions.

Boundary reactions, extracellular, both ways: O-acetyl-L-carnitine; (1->3)-beta-D-glucan; 2-methylbutyrate; (4-hydroxyphenyl)acetate; 8-amino-7-oxonooic acid zwitterion; adenine; adenosine; beta-alanine zwitterion; L-argininium; ash 1 g; L-aspartate; citrate(3-); CMP(2-); cytosine; cytidine; 2'-deoxyadenosine; 7,8-diaminonooate cation; 2'-deoxycytidine; 2'-deoxyguanosine; FMN(3-); fumarate(2-); D-gluconate; L-glutamine zwitterion; guanosine; guanine; hydroquinone; indole-3-acetate; inosine; isobutyrate; L-cysteate(1-); 3-(methylthio)propionate; L-ornithinium(1+); orotate; phenylacetate; L-phenylalanine zwitterion; keto-phenylpyruvate; hydrogenphosphate; (R)-pantothenate; pyridoxaminium(1+); pyridoxal; pyridoxine; pyruvate; riboflavin(1-); sphinganine(1+); sphingosine(1+); spermidine(3+); succinate(2-); L-tyrosine zwitterion; UMP(2-); Uracil; 9H-xanthine; butyrate; hexanoate; (S)-lactate; isocitric acid; (R)-lactate; (9Z)-hexadecenoate; (9Z)-oleate; decanoate; dodecanoate; palmitate; stearate; (9Z,12Z)-linoleate; tetradecanoate; (9Z,12Z,15Z)-alpha-linolenate; cerotate; biotinate; L-methionine zwitterion; S-adenosyl-4-methylthio-2-oxobutanoate; ergosterol; lanosterol; docosaprenyl diphosphate; fecosterol; ergosterol ester; siroheme(8-); octan-1-ol; butan-1-ol; octanoate; folate(2-); 2,5-furandimethanol; D-mannose inositol phosphate 1; pseudouridine; guaiacol; (2E)-3-(methoxycarbonyl)pent-2-enedioate; 4-vinylguaiacol; chitosan; phytosphingosine(1+); imidazol-4-ylacetate; oxaloacetate(2-); sphingomyelin 26; sphingomyelin 24; ceramide D (C24); ceramide D (C26); meso-butane-2,3-diol; salicyl alcohol; 2-methylbutyl acetate; 2-methylbutanal; 2-methylpropanal; 2-oxobutanoate; 3,4-dihydroxybenzoate; 3,4-dimethoxy cinnamic acid; (S)-3-methyl-2-oxopentanoate; 3-methylthiopropanal; 4-ammoniobutanal; 4-aminobutanoate; 4-hydroxybenzoate; (4-hydroxyphenyl)acetaldehyde; acetoacetate; ethyl acetate; acetamide; acetate; (R)-acetoin; gamma-Amino-gamma-cyanobutanoate; 2-oxoglutarate; L-alanine zwitterion; urea-1-carboxylate; allantoin; allantoate; S-adenosyl-L-methionine zwitterion; alpha-aminopropionitrile; D-arabinose; arbutin; betaine aldehyde; (R,R)-butane-2,3-diol; benzyl alcohol; benzoate(1-); Chitin monomer; cholesterol ester; cholesterol; carbon dioxide; L-carnitine; L-cystathionine dizwitterion; dihydroxyacetone; N,N-dimethylethanolamine; dTMP(2-); dTTP(4-); ethanol; iron(2+); formate; D-fructose; D-galactopyranose; D-glucosamine(1+); glycolaldehyde; alpha-D-glucose; L-glutamate; glyoxylate; Glycogen; D-glycerate; glycerol; glycine zwitterion.
Boundary reactions, extracellular, both ways: water; 5-hydroxymethyluracil; D-ribulose; indole-3-acetamide; isoamyl acetate; isoamylol; isobutyl acetate; indol-3-ylacetaldehyde; L-iditol; L-isoleucine zwitterion; 3-(indol-3-yl)pyruvate; myo-inositol; kynurenate; L-leucine zwitterion; maltotriose; D-mannose; N-methylethanolamine; methionol; D-mannitol; nitrite; ammonium; dioxygen; 5-oxo-L-prolinate; phenylacetaldehyde; 2-phenylacetamide; adenosine 3',5'-bismonophosphate(4-); cellobiose; ammonioacetaldehyde; tetrahydropteroyltri-L-glutamate(4-); 1,4-benzoquinone; L-proline zwitterion; D-ribitol; D-ribose; salicin; L-serine zwitterion; sulfate; L-sorbopyranose; sucrose; succinicate semialdehyde(1-); H+; thiamine(1+); L-threonine zwitterion; alpha,alpha-trehalose; vanillate; vinylcatechol; D-xylose; D-xylulose; zymosterol; 2-deoxy-D-ribose 5-phosphate; (S)-malate; AMP(2-); GMP(2-); alpha-D-glucosamine 6-phosphate; carbamoyl phosphate(2-); choline phosphate(1-); alpha-D-glucose 1-phosphate(2-); alpha-D-mannose 6-phosphate(2-); diphosphate(3-); hexadecanal; (6S)-5-formyltetrahydrofolate; 14-demethyllanosterol; N-acetyl-L-glutamate(2-); trans-4-coumarate(1-); L-threonylcarbamoyl adenylate; chloride; D-glutamate; 2,4-dinitrophenyl-S-glutathione; L-methionine (R)-S-oxide; 3-hydroxy-3-methylglutarate; benzosemiquinone; dehydro-D-arabinono-1,4-lactone; D-proline; benzyl acetate; D-phenylalanine; 1-methylnicotinamide; Fe(II)-heme o; cyanamide; prenyl-FMNH2; D-tagatofuranose 1,6-bisphosphate; all-trans-retinol; D-arabinose 5-phosphate; 4-nitrophenyl phosphate; ferroheme b; superoxide; 5,6-dihydrouracil; 5-methyltetrahydropteroyltri-L-glutamate(4-); 2-oxoglutaramate; 1-chloro-2,4-dinitrobenzene; 2-oxo-3-sulfanylpropanoate; (3S)-3-hydroxy-L-aspartate; 2-(glutathione-S-yl)-hydroquinone; 2-oxoadipate(2-); 4-hydroxybutanoate; (S)-3-hydroxybutyrate; O-phosphonatoethanaminium(1-); dimethylallyl phosphate; 2-oxosuccinamate; aldehydo-D-galactose 6-phosphate; all-trans-nonaprenyl diphosphate; hexadecenal; trans-aconitate(3-); FAD(3-); O-succinyl-L-homoserinate(1-); all-trans-octaprenyl diphosphate(3-); 1D-myo-inositol 1,4-bisphosphate(4-); 1-phosphatidyl-1D-myo-inositol 3,4,5-trisphosphate; 3-(imidazol-5-yl)pyruvate(1-); indole-3-acetonitrile; carbon monoxide; 4-vinylphenol; butanal; octanal; ethylnitronate; ergosteryl 3-beta-D-glucoside; carnosine; ethyl (2S)-lactate; ethyl (2R)-lactate; diethyl succinate; monoethyl succinate; ethyl benzoate; ethyl pyruvate; ethyl 2-methylbutyrate; N-acetyl-D-phenylalanine; anserine; 4-nitrophenol; 3-(4-hydroxyphenyl)pyruvate; UDP(3-); isopentenyl diphosphate; dimethylallyl diphosphate.
Boundary reactions, cytosol, leaves the system: ash 1 g; biomass 1 gDCW; lipid chain; lipid backbone; mannosylinositol phosphorylceramide backbone; inositol-P-ceramide backbone; ceramide A (C26); ceramide backbone.